Nucleotide Metabolism in an organism or community that the file does not name
Subsystem of MegaModel for ASV04297;seqs=595;samples=13 from 2 members (ModelSEED/MicrobiomeNotebooks), a genome-scale metabolic model of an organism or community that the file does not name. It holds 3 reactions and 5 genes.
The model file names no subsystems; reactions are grouped by the subsystem or pathway that their identifiers have in BiGG, VMH, KEGG or MetaCyc, so a group may be only a fragment of its pathway.

1. adenylate kinase (Inorganic triphosphate) (ADK2), EC 2.7.4.3
   triphosphate(5-) + AMP <=> ADP + Diphosphate  (cytosol)
   Genes: FC14_RS06530

2. Phosphoribosylaminoimidazole carboxylase (AIRC4), EC 4.1.1.21
   Bicarbonate + 5-amino-1-(5-phospho-D-ribosyl)imidazole + ATP => 5-amino-1-(5-phospho-D-ribosyl)imidazole-4-carboxylate + ADP + H+ + phosphate  (cytosol)
   Genes: FC14_RS08060 and (FC14_RS08055 or FC14_RS02515)

3. CTP Synthase (NH3) (CTPS1), EC 6.3.4.2
   UTP + ATP + Ammonium => CTP + ADP + 2 H+ + phosphate  (cytosol)
   Genes: FC14_RS05515

Genes: FC14_RS06530, FC14_RS08060, FC14_RS08055, FC14_RS02515, FC14_RS05515